# Biosynthesis of amino acids - Staphylococcus casei
KEGG pathway scaq01230
Organism: Staphylococcus casei (Prokaryotes > Bacteria > Bacilli > Staphylococcus)
The steps and any description are KEGG's general ones. This genome's genes are matched to them by orthology.
Class: Pathway map

This map presents a modular architecture of the biosynthesis pathways of twenty amino acids, which may be viewed as consisting of the core part and its extensions. The core part is the KEGG module for conversion of three-carbon compounds from glyceraldehyde-3P to pyruvate, together with the pathways around serine and glycine. This KEGG module is the most conserved one in the KEGG MODULE database and is found in almost all the completely sequenced genomes. The extensions are the pathways containing the reaction modules RM001, RM033, RM032, and RM002 for biosynthesis of branched-chain amino acids (left) and basic amino acids (bottom), and the pathways for biosynthesis of histidine and aromatic amino acids (top right). It is interesting to note that the so-called essential amino acids that cannot be synthesized in human and other organisms generally appear in these extensions. Furthermore, the bottom extension of basic amino acids appears to be most divergent containing multiple pathways for lysine biosynthesis and multiple gene sets for arginine biosynthesis.

## Valine/isoleucine biosynthesis, pyruvate => valine / 2-oxobutanoate => isoleucine (module M00019, complete in this genome)
1. Pyruvate => (S)-2-Acetolactate. (S)-2-Acetolactate + CO2 <=> 2 Pyruvate (R00226, EC 2.2.1.6). Catalysed by acetolactate synthase I/II/III large subunit: alsS (QMO72_00240), ilvB (QMO72_04370); acetolactate synthase I/III small subunit: ilvN (QMO72_04365).
2. (S)-2-Acetolactate <=> 3-Hydroxy-3-methyl-2-oxobutanoic acid (R05071, EC 1.1.1.86). Catalysed by ketol-acid reductoisomerase: ilvC (QMO72_04360).
3. 3-Hydroxy-3-methyl-2-oxobutanoic acid => (R)-2,3-Dihydroxy-3-methylbutanoate. (R)-2,3-Dihydroxy-3-methylbutanoate + NADP+ <=> 3-Hydroxy-3-methyl-2-oxobutanoic acid + NADPH + H+ (R04440, EC 1.1.1.86). Catalysed by ketol-acid reductoisomerase: ilvC.
- Alternative to steps 2-3: (S)-2-Acetolactate => (R)-2,3-Dihydroxy-3-methylbutanoate. (R)-2,3-Dihydroxy-3-methylbutanoate + NADP+ <=> (S)-2-Acetolactate + NADPH + H+ (R04439, EC 1.1.1.86). Catalysed by ketol-acid reductoisomerase: ilvC.
4. (R)-2,3-Dihydroxy-3-methylbutanoate => 3-Methyl-2-oxobutanoic acid. (R)-2,3-Dihydroxy-3-methylbutanoate <=> 3-Methyl-2-oxobutanoic acid + H2O (R04441, EC 4.2.1.9). Catalysed by dihydroxy-acid dehydratase: ilvD (QMO72_04375), ilvD (QMO72_12240).
5. 3-Methyl-2-oxobutanoic acid <=> L-Valine. L-Valine + 2-Oxoglutarate <=> 3-Methyl-2-oxobutanoic acid + L-Glutamate (R01214, EC 2.6.1.42). Catalysed by branched-chain amino acid aminotransferase: QMO72_11515.
6. New starting compound: 2-Oxobutanoate => (S)-2-Aceto-2-hydroxybutanoate. Pyruvate + 2-Oxobutanoate <=> (S)-2-Aceto-2-hydroxybutanoate + CO2 (R08648, EC 2.2.1.6). Catalysed by acetolactate synthase I/II/III large subunit: alsS, ilvB; acetolactate synthase I/III small subunit: ilvN.
7. (S)-2-Aceto-2-hydroxybutanoate <=> (R)-3-Hydroxy-3-methyl-2-oxopentanoate (R05069, EC 1.1.1.86). Catalysed by ketol-acid reductoisomerase: ilvC.
8. (R)-3-Hydroxy-3-methyl-2-oxopentanoate => (R)-2,3-Dihydroxy-3-methylpentanoate. (R)-2,3-Dihydroxy-3-methylpentanoate + NADP+ <=> (R)-3-Hydroxy-3-methyl-2-oxopentanoate + NADPH + H+ (R05068, EC 1.1.1.86). Catalysed by ketol-acid reductoisomerase: ilvC.
9. (R)-2,3-Dihydroxy-3-methylpentanoate => (S)-3-Methyl-2-oxopentanoic acid. (R)-2,3-Dihydroxy-3-methylpentanoate <=> (S)-3-Methyl-2-oxopentanoic acid + H2O (R05070, EC 4.2.1.9). Catalysed by dihydroxy-acid dehydratase: ilvD.
10. (S)-3-Methyl-2-oxopentanoic acid <=> L-Isoleucine. L-Isoleucine + 2-Oxoglutarate <=> (S)-3-Methyl-2-oxopentanoic acid + L-Glutamate (R02199, EC 2.6.1.42). Catalysed by branched-chain amino acid aminotransferase: QMO72_11515.

## Methionine biosynthesis, aspartate => homoserine => methionine (module M00017, complete in this genome)
1. L-Aspartate => 4-Phospho-L-aspartate. ATP + L-Aspartate <=> ADP + 4-Phospho-L-aspartate (R00480, EC 2.7.2.4). Catalysed by aspartate kinase: QMO72_07560, QMO72_08015.
2. 4-Phospho-L-aspartate => L-Aspartate 4-semialdehyde. L-Aspartate 4-semialdehyde + Orthophosphate + NADP+ <=> 4-Phospho-L-aspartate + NADPH + H+ (R02291, EC 1.2.1.11). Catalysed by aspartate-semialdehyde dehydrogenase: QMO72_07555.
3. L-Aspartate 4-semialdehyde => L-Homoserine. L-Homoserine + NAD+ <=> L-Aspartate 4-semialdehyde + NADH + H+ (R01773, EC 1.1.1.3). Catalysed by homoserine dehydrogenase: QMO72_08010. Alternatively: L-Homoserine + NADP+ <=> L-Aspartate 4-semialdehyde + NADPH + H+ (R01775, EC 1.1.1.3). Catalysed by homoserine dehydrogenase: QMO72_08010.
4. L-Homoserine => O-Succinyl-L-homoserine. Succinyl-CoA + L-Homoserine <=> CoA + O-Succinyl-L-homoserine (R01777, EC 2.3.1.46). Catalysed by homoserine O-acetyltransferase/O-succinyltransferase: QMO72_00060.
5. O-Succinyl-L-homoserine => L-Cystathionine. O-Succinyl-L-homoserine + L-Cysteine <=> L-Cystathionine + Succinate (R03260, EC 2.5.1.48). Catalysed by cystathionine gamma-synthase: QMO72_12810.
6. From the product of step 3: L-Homoserine => O-Phospho-L-homoserine. ATP + L-Homoserine <=> ADP + O-Phospho-L-homoserine (R01771, EC 2.7.1.39). Catalysed by homoserine kinase: thrB (QMO72_08000).
7. O-Phospho-L-homoserine => L-Cystathionine. Reaction R13363. No gene is listed for this step.
8. L-Cystathionine => L-Homocysteine. L-Cystathionine + H2O <=> L-Homocysteine + Ammonia + Pyruvate (R01286, EC 4.4.1.13). Catalysed by cysteine-S-conjugate beta-lyase: QMO72_12815.
9. L-Homocysteine => L-Methionine. 5-Methyltetrahydrofolate + L-Homocysteine <=> Tetrahydrofolate + L-Methionine (R00946, EC 2.1.1.13). Catalysed by methionine synthase / methylenetetrahydrofolate reductase (NADH): QMO72_12820. Alternatively: 5-Methyltetrahydropteroyltri-L-glutamate + L-Homocysteine <=> Tetrahydropteroyltri-L-glutamate + L-Methionine (R04405, EC 2.1.1.14). Catalysed by 5-methyltetrahydropteroyltriglutamate--homocysteine methyltransferase: metE (QMO72_12825).

## Shikimate pathway, phosphoenolpyruvate + erythrose-4P => chorismate (module M00022, complete in this genome)
1. Phosphoenolpyruvate + D-Erythrose 4-phosphate => 2-Dehydro-3-deoxy-D-arabino-heptonate 7-phosphate. Phosphoenolpyruvate + D-Erythrose 4-phosphate + H2O <=> 2-Dehydro-3-deoxy-D-arabino-heptonate 7-phosphate + Orthophosphate (R01826, EC 2.5.1.54). Catalysed by 3-deoxy-7-phosphoheptulonate synthase / chorismate mutase: QMO72_05860.
2. 2-Dehydro-3-deoxy-D-arabino-heptonate 7-phosphate => 3-Dehydroquinate. 2-Dehydro-3-deoxy-D-arabino-heptonate 7-phosphate <=> 3-Dehydroquinate + Orthophosphate (R03083, EC 4.2.3.4). Catalysed by 3-dehydroquinate synthase: aroB (QMO72_07195).
3. 3-Dehydroquinate => 3-Dehydroshikimate. 3-Dehydroquinate <=> 3-Dehydroshikimate + H2O (R03084, EC 4.2.1.10). Catalysed by 3-dehydroquinate dehydratase I: aroD (QMO72_10105).
4. 3-Dehydroshikimate => Shikimate. Shikimate + NADP+ <=> 3-Dehydroshikimate + NADPH + H+ (R02413, EC 1.1.1.25). Catalysed by shikimate dehydrogenase: aroE (QMO72_06590).
5. Shikimate => Shikimate 3-phosphate. ATP + Shikimate <=> ADP + Shikimate 3-phosphate (R02412, EC 2.7.1.71). Catalysed by shikimate kinase: QMO72_06880.
6. Shikimate 3-phosphate => 5-O-(1-Carboxyvinyl)-3-phosphoshikimate. Phosphoenolpyruvate + Shikimate 3-phosphate <=> Orthophosphate + 5-O-(1-Carboxyvinyl)-3-phosphoshikimate (R03460, EC 2.5.1.19). Catalysed by 3-phosphoshikimate 1-carboxyvinyltransferase: aroA (QMO72_07200).
7. 5-O-(1-Carboxyvinyl)-3-phosphoshikimate => Chorismate. 5-O-(1-Carboxyvinyl)-3-phosphoshikimate <=> Chorismate + Orthophosphate (R01714, EC 4.2.3.5). Catalysed by chorismate synthase: aroC (QMO72_07190).

## Glycolysis, core module involving three-carbon compounds (module M00002, complete in this genome)
1. Glycerone phosphate <=> D-Glyceraldehyde 3-phosphate. D-Glyceraldehyde 3-phosphate <=> Glycerone phosphate (R01015, EC 5.3.1.1). Catalysed by triosephosphate isomerase (TIM): tpiA (QMO72_10405).
2. D-Glyceraldehyde 3-phosphate <=> 3-Phospho-D-glyceroyl phosphate. D-Glyceraldehyde 3-phosphate + Orthophosphate + NAD+ <=> 3-Phospho-D-glyceroyl phosphate + NADH + H+ (R01061, EC 1.2.1.12, 1.2.1.59). Catalysed by glyceraldehyde 3-phosphate dehydrogenase (phosphorylating): gap (QMO72_10415); glyceraldehyde-3-phosphate dehydrogenase (NAD(P)+) (phosphorylating): gap (QMO72_06120). Alternatively: D-Glyceraldehyde 3-phosphate + Orthophosphate + NADP+ <=> 3-Phospho-D-glyceroyl phosphate + NADPH + H+ (R01063, EC 1.2.1.59). Catalysed by glyceraldehyde-3-phosphate dehydrogenase (NAD(P)+) (phosphorylating): gap.
3. 3-Phospho-D-glyceroyl phosphate <=> 3-Phospho-D-glycerate. ATP + 3-Phospho-D-glycerate <=> ADP + 3-Phospho-D-glyceroyl phosphate (R01512, EC 2.7.2.3). Catalysed by phosphoglycerate kinase: QMO72_10410.
4. 3-Phospho-D-glycerate <=> 2-Phospho-D-glycerate. 2-Phospho-D-glycerate <=> 3-Phospho-D-glycerate (R01518, EC 5.4.2.11, 5.4.2.12). Catalysed by 2,3-bisphosphoglycerate-dependent phosphoglycerate mutase: QMO72_02595, QMO72_12475; 2,3-bisphosphoglycerate-independent phosphoglycerate mutase: gpmI (QMO72_10400).
5. 2-Phospho-D-glycerate <=> Phosphoenolpyruvate. 2-Phospho-D-glycerate <=> Phosphoenolpyruvate + H2O (R00658, EC 4.2.1.11). Catalysed by enolase 1/2/3: eno (QMO72_10395).
6. Phosphoenolpyruvate => Pyruvate. ATP + Pyruvate <=> ADP + Phosphoenolpyruvate (R00200, EC 2.7.1.40). Catalysed by pyruvate kinase: pyk (QMO72_06075).

## Tryptophan biosynthesis, chorismate => tryptophan (module M00023, complete in this genome)
1. Chorismate => Anthranilate. Chorismate + Ammonia <=> Anthranilate + Pyruvate + H2O (R00985, EC 4.1.3.27). Catalysed by anthranilate synthase component I: QMO72_07665; anthranilate synthase component II: QMO72_07660. Alternatively: Chorismate + L-Glutamine <=> Anthranilate + Pyruvate + L-Glutamate (R00986, EC 4.1.3.27). Catalysed by anthranilate synthase component I: QMO72_07665; anthranilate synthase component II: QMO72_07660.
2. Anthranilate => N-(5-Phospho-D-ribosyl)anthranilate. N-(5-Phospho-D-ribosyl)anthranilate + Diphosphate <=> Anthranilate + 5-Phospho-alpha-D-ribose 1-diphosphate (R01073, EC 2.4.2.18). Catalysed by anthranilate phosphoribosyltransferase: trpD (QMO72_07655).
3. N-(5-Phospho-D-ribosyl)anthranilate <=> 1-(2-Carboxyphenylamino)-1-deoxy-D-ribulose 5-phosphate (R03509, EC 5.3.1.24). Catalysed by phosphoribosylanthranilate isomerase: QMO72_07645.
4. 1-(2-Carboxyphenylamino)-1-deoxy-D-ribulose 5-phosphate => Indoleglycerol phosphate. 1-(2-Carboxyphenylamino)-1-deoxy-D-ribulose 5-phosphate <=> Indoleglycerol phosphate + CO2 + H2O (R03508, EC 4.1.1.48). Catalysed by indole-3-glycerol phosphate synthase: trpC (QMO72_07650).
5. Indoleglycerol phosphate => L-Tryptophan. L-Serine + Indoleglycerol phosphate <=> L-Tryptophan + D-Glyceraldehyde 3-phosphate + H2O (R02722, EC 4.2.1.20). Catalysed by tryptophan synthase alpha chain: trpA (QMO72_07635); tryptophan synthase beta chain: trpB (QMO72_07640).

## Pentose phosphate pathway, non-oxidative phase, fructose-6P => ribose-5P (module M00007, complete in this genome)
1. D-Fructose 6-phosphate + D-Glyceraldehyde 3-phosphate <=> D-Erythrose 4-phosphate + D-Xylulose 5-phosphate (R01067, EC 2.2.1.1). Catalysed by transketolase: tkt (QMO72_07940).
2. D-Erythrose 4-phosphate + D-Fructose 6-phosphate <=> Sedoheptulose 7-phosphate + D-Glyceraldehyde 3-phosphate. Sedoheptulose 7-phosphate + D-Glyceraldehyde 3-phosphate <=> D-Erythrose 4-phosphate + D-Fructose 6-phosphate (R08575, EC 2.2.1.2). Catalysed by transaldolase: QMO72_05365.
3. Sedoheptulose 7-phosphate + D-Glyceraldehyde 3-phosphate <=> D-Ribose 5-phosphate + D-Xylulose 5-phosphate (R01641, EC 2.2.1.1). Catalysed by transketolase: tkt.
4. D-Xylulose 5-phosphate <=> D-Ribulose 5-phosphate. D-Ribulose 5-phosphate <=> D-Xylulose 5-phosphate (R01529, EC 5.1.3.1). Catalysed by ribulose-phosphate 3-epimerase: rpe (QMO72_08535).
5. D-Ribulose 5-phosphate <=> D-Ribose 5-phosphate. D-Ribose 5-phosphate <=> D-Ribulose 5-phosphate (R01056, EC 5.3.1.6). Catalysed by ribose 5-phosphate isomerase A: QMO72_03050; ribose 5-phosphate isomerase B: rpiB (QMO72_02850).

## Formaldehyde assimilation, ribulose monophosphate pathway (module M00345, complete in this genome)
1. D-Ribulose 5-phosphate + Formaldehyde <=> D-arabino-Hex-3-ulose 6-phosphate (R05338, EC 4.1.2.43). Catalysed by 3-hexulose-6-phosphate synthase: hxlA (QMO72_11445), QMO72_13360, hxlA (QMO72_13455).
2. D-arabino-Hex-3-ulose 6-phosphate <=> D-Fructose 6-phosphate (R05339, EC 5.3.1.27). Catalysed by 6-phospho-3-hexuloisomerase: hxlB (QMO72_11440), hxlB (QMO72_13355), hxlB (QMO72_13450).
3. D-Fructose 6-phosphate <=> D-Fructose 1,6-bisphosphate. ATP + D-Fructose 6-phosphate <=> ADP + D-Fructose 1,6-bisphosphate (R00756, EC 2.7.1.11). Catalysed by 6-phosphofructokinase 1: pfkA (QMO72_06070).
4. D-Fructose 1,6-bisphosphate <=> D-Glyceraldehyde 3-phosphate. D-Fructose 1,6-bisphosphate <=> Glycerone phosphate + D-Glyceraldehyde 3-phosphate (R01068, EC 4.1.2.13). Catalysed by fructose-bisphosphate aldolase, class I: QMO72_01320; fructose-bisphosphate aldolase, class II: QMO72_04025.

## Citrate cycle, first carbon oxidation, oxaloacetate => 2-oxoglutarate (module M00010, complete in this genome)
1. Oxaloacetate + Acetyl-CoA => Citrate. Citrate + CoA <=> Acetyl-CoA + H2O + Oxaloacetate (R00351, EC 2.3.3.1). Catalysed by citrate synthase: QMO72_06085.
2. Citrate => Isocitrate. Citrate <=> cis-Aconitate + H2O (R01325, EC 4.2.1.3). Catalysed by aconitate hydratase: acnA (QMO72_07900). Then: Isocitrate <=> cis-Aconitate + H2O (R01900, EC 4.2.1.3). Catalysed by aconitate hydratase: acnA. Alternatively: Citrate <=> Isocitrate (R01324, EC 4.2.1.3). Catalysed by aconitate hydratase: acnA.
3. Isocitrate => 2-Oxoglutarate. Isocitrate + NADP+ <=> Oxalosuccinate + NADPH + H+ (R01899, EC 1.1.1.42). Catalysed by isocitrate dehydrogenase: icd (QMO72_06090). Then: Oxalosuccinate <=> 2-Oxoglutarate + CO2 (R00268, EC 1.1.1.42). Catalysed by isocitrate dehydrogenase: icd. Alternatively: Isocitrate + NADP+ <=> 2-Oxoglutarate + CO2 + NADPH + H+ (R00267, EC 1.1.1.42). Catalysed by isocitrate dehydrogenase: icd.

## Arginine biosynthesis, ornithine => arginine (module M00844, complete in this genome)
1. Carbamoyl phosphate + L-Ornithine => L-Citrulline. Carbamoyl phosphate + L-Ornithine <=> Orthophosphate + L-Citrulline (R01398, EC 2.1.3.3). Catalysed by ornithine carbamoyltransferase: argF (QMO72_01435).
2. L-Citrulline + L-Aspartate => N-(L-Arginino)succinate. ATP + L-Citrulline + L-Aspartate <=> AMP + Diphosphate + N-(L-Arginino)succinate (R01954, EC 6.3.4.5). Catalysed by argininosuccinate synthase: QMO72_09750.
3. N-(L-Arginino)succinate => L-Arginine + Fumarate. N-(L-Arginino)succinate <=> Fumarate + L-Arginine (R01086, EC 4.3.2.1). Catalysed by argininosuccinate lyase: argH (QMO72_09755).

## Cysteine biosynthesis, serine => cysteine (module M00021, complete in this genome)
1. L-Serine => O-Acetyl-L-serine. L-Serine + Acetyl-CoA <=> O-Acetyl-L-serine + CoA (R00586, EC 2.3.1.30). Catalysed by serine O-acetyltransferase: cysE (QMO72_11780).
2. O-Acetyl-L-serine + Hydrogen sulfide => L-Cysteine. O-Acetyl-L-serine + Hydrogen sulfide <=> L-Cysteine + Acetate (R00897, EC 2.5.1.47). Catalysed by cysteine synthase: cysK (QMO72_11940).

## Lysine biosynthesis, acetyl-DAP pathway, aspartate => lysine (module M00525, partly present)
1. L-Aspartate => 4-Phospho-L-aspartate. Reaction R00480 (QMO72_07560, QMO72_08015), as in step 1 of module M00017.
2. 4-Phospho-L-aspartate => L-Aspartate 4-semialdehyde. Reaction R02291 (QMO72_07555), as in step 2 of module M00017.
3. L-Aspartate 4-semialdehyde => (2S,4S)-4-Hydroxy-2,3,4,5-tetrahydrodipicolinate. L-Aspartate 4-semialdehyde + Pyruvate <=> (2S,4S)-4-Hydroxy-2,3,4,5-tetrahydrodipicolinate + H2O (R10147, EC 4.3.3.7). Catalysed by 4-hydroxy-tetrahydrodipicolinate synthase: dapA (QMO72_07550).
4. (2S,4S)-4-Hydroxy-2,3,4,5-tetrahydrodipicolinate => 2,3,4,5-Tetrahydrodipicolinate. 2,3,4,5-Tetrahydrodipicolinate + NAD+ + H2O <=> (2S,4S)-4-Hydroxy-2,3,4,5-tetrahydrodipicolinate + NADH + H+ (R04198, EC 1.17.1.8). Catalysed by 4-hydroxy-tetrahydrodipicolinate reductase: dapB (QMO72_07545). Alternatively: 2,3,4,5-Tetrahydrodipicolinate + NADP+ + H2O <=> (2S,4S)-4-Hydroxy-2,3,4,5-tetrahydrodipicolinate + NADPH + H+ (R04199, EC 1.17.1.8). Catalysed by 4-hydroxy-tetrahydrodipicolinate reductase: dapB.
5. 2,3,4,5-Tetrahydrodipicolinate => N-Acetyl-L-2-amino-6-oxopimelate. 2,3,4,5-Tetrahydrodipicolinate + Acetyl-CoA + H2O <=> N-Acetyl-L-2-amino-6-oxopimelate + CoA (R04364, EC 2.3.1.89). Catalysed by tetrahydrodipicolinate N-acetyltransferase: dapD (QMO72_07540).
6. N-Acetyl-L-2-amino-6-oxopimelate => N6-Acetyl-LL-2,6-diaminoheptanedioate. N6-Acetyl-LL-2,6-diaminoheptanedioate + 2-Oxoglutarate <=> N-Acetyl-L-2-amino-6-oxopimelate + L-Glutamate (R04467, EC 2.6.1.-). Catalysed by aminotransferase: QMO72_09390.
7. N6-Acetyl-LL-2,6-diaminoheptanedioate => LL-2,6-Diaminoheptanedioate. Reaction R02733. No gene is listed for this step.
8. LL-2,6-Diaminoheptanedioate => meso-2,6-Diaminoheptanedioate. Reaction R02735. No gene is listed for this step.
9. meso-2,6-Diaminoheptanedioate => L-Lysine. meso-2,6-Diaminoheptanedioate <=> L-Lysine + CO2 (R00451, EC 4.1.1.20). Catalysed by diaminopimelate decarboxylase: lysA (QMO72_07525).

## Histidine biosynthesis, PRPP => histidine (module M00026, partly present)
1. 5-Phospho-alpha-D-ribose 1-diphosphate => 1-(5-Phospho-D-ribosyl)-ATP. 1-(5-Phospho-D-ribosyl)-ATP + Diphosphate <=> ATP + 5-Phospho-alpha-D-ribose 1-diphosphate (R01071, EC 2.4.2.17). Catalysed by ATP phosphoribosyltransferase: hisG (QMO72_02370).
2. 1-(5-Phospho-D-ribosyl)-ATP => Phosphoribosyl-AMP. Reaction R04035. No gene is listed for this step.
3. Phosphoribosyl-AMP => 5-(5-Phospho-D-ribosylaminoformimino)-1-(5-phosphoribosyl)-imidazole-4-carboxamide. Reaction R04037. No gene is listed for this step.
4. 5-(5-Phospho-D-ribosylaminoformimino)-1-(5-phosphoribosyl)-imidazole-4-carboxamide <=> N-(5'-Phospho-D-1'-ribulosylformimino)-5-amino-1-(5''-phospho-D-ribosyl)-4-imidazolecarboxamide (R04640, EC 5.3.1.16). Catalysed by phosphoribosylformimino-5-aminoimidazole carboxamide ribotide isomerase: hisA (QMO72_02345).
5. N-(5'-Phospho-D-1'-ribulosylformimino)-5-amino-1-(5''-phospho-D-ribosyl)-4-imidazolecarboxamide => D-erythro-1-(Imidazol-4-yl)glycerol 3-phosphate. N-(5'-Phospho-D-1'-ribulosylformimino)-5-amino-1-(5''-phospho-D-ribosyl)-4-imidazolecarboxamide + L-Glutamine <=> D-erythro-1-(Imidazol-4-yl)glycerol 3-phosphate + 1-(5'-Phosphoribosyl)-5-amino-4-imidazolecarboxamide + L-Glutamate (R04558, EC 4.3.2.10). Catalysed by imidazole glycerol-phosphate synthase subunit HisH: hisH (QMO72_02350).
6. D-erythro-1-(Imidazol-4-yl)glycerol 3-phosphate => 3-(Imidazol-4-yl)-2-oxopropyl phosphate. D-erythro-1-(Imidazol-4-yl)glycerol 3-phosphate <=> 3-(Imidazol-4-yl)-2-oxopropyl phosphate + H2O (R03457, EC 4.2.1.19). Catalysed by imidazoleglycerol-phosphate dehydratase: hisB (QMO72_02355).
7. 3-(Imidazol-4-yl)-2-oxopropyl phosphate => L-Histidinol phosphate. L-Histidinol phosphate + 2-Oxoglutarate <=> 3-(Imidazol-4-yl)-2-oxopropyl phosphate + L-Glutamate (R03243, EC 2.6.1.9). Catalysed by histidinol-phosphate aminotransferase: QMO72_02360, hisC (QMO72_10695).
8. L-Histidinol phosphate => L-Histidinol. Reaction R03013. No gene is listed for this step.
9. L-Histidinol => L-Histidinal. L-Histidinol + NAD+ <=> L-Histidinal + NADH + H+ (R03012, EC 1.1.1.23). Catalysed by histidinol dehydrogenase: hisD (QMO72_02365).
10. L-Histidinal => L-Histidine. L-Histidinal + H2O + NAD+ <=> L-Histidine + NADH + H+ (R01163, EC 1.1.1.23). Catalysed by histidinol dehydrogenase: hisD.

## Cysteine biosynthesis, methionine => cysteine (module M00609, partly present)
1. L-Methionine => S-Adenosyl-L-methionine. Orthophosphate + Diphosphate + S-Adenosyl-L-methionine <=> ATP + L-Methionine + H2O (R00177, EC 2.5.1.6). Catalysed by S-adenosylmethionine synthetase: metK (QMO72_05335).
2. S-Adenosyl-L-methionine => S-Adenosyl-L-homocysteine. Reaction R10404. No gene is listed for this step.
3. S-Adenosyl-L-homocysteine => S-Ribosyl-L-homocysteine. S-Adenosyl-L-homocysteine + H2O <=> S-Ribosyl-L-homocysteine + Adenine (R00194, EC 3.2.2.9). Catalysed by adenosylhomocysteine nucleosidase: mtnN (QMO72_06575).
4. S-Ribosyl-L-homocysteine => L-Homocysteine. S-Ribosyl-L-homocysteine <=> (S)-4,5-Dihydroxypentane-2,3-dione + L-Homocysteine (R01291, EC 4.4.1.21). Catalysed by S-ribosylhomocysteine lyase: QMO72_03985.
5. L-Homocysteine => L-Cystathionine. O-Acetyl-L-serine + L-Homocysteine <=> L-Cystathionine + Acetate (R10305, EC 2.5.1.134). Catalysed by cystathionine beta-synthase (O-acetyl-L-serine): QMO72_01555.
6. L-Cystathionine => L-Cysteine. L-Cystathionine + H2O <=> L-Cysteine + Ammonia + 2-Oxobutanoate (R01001, EC 4.4.1.1). Catalysed by cystathionine gamma-lyase / homocysteine desulfhydrase: QMO72_01560.

## Ornithine biosynthesis, glutamate => ornithine (module M00028, partly present)
1. L-Glutamate => N-Acetyl-L-glutamate. Acetyl-CoA + L-Glutamate <=> CoA + N-Acetyl-L-glutamate (R00259, EC 2.3.1.1). Catalysed by glutamate N-acetyltransferase / amino-acid N-acetyltransferase: argJ (QMO72_01405).
2. N-Acetyl-L-glutamate => N-Acetyl-L-glutamate 5-phosphate. ATP + N-Acetyl-L-glutamate <=> ADP + N-Acetyl-L-glutamate 5-phosphate (R02649, EC 2.7.2.8). Catalysed by acetylglutamate kinase: argB (QMO72_01410).
3. N-Acetyl-L-glutamate 5-phosphate => N-Acetyl-L-glutamate 5-semialdehyde. N-Acetyl-L-glutamate 5-semialdehyde + Orthophosphate + NADP+ <=> N-Acetyl-L-glutamate 5-phosphate + NADPH + H+ (R03443, EC 1.2.1.38). Catalysed by N-acetyl-gamma-glutamyl-phosphate reductase: argC (QMO72_01400).
4. N-Acetyl-L-glutamate 5-semialdehyde => N-Acetylornithine. Reaction R02283. No gene is listed for this step.
5. N-Acetylornithine => L-Ornithine. N-Acetylornithine + L-Glutamate <=> L-Ornithine + N-Acetyl-L-glutamate (R02282, EC 2.3.1.35). Catalysed by glutamate N-acetyltransferase / amino-acid N-acetyltransferase: argJ.

## Phenylalanine biosynthesis, chorismate => phenylpyruvate => phenylalanine (module M00024, partly present)
1. Chorismate <=> Prephenate (R01715, EC 5.4.99.5). Catalysed by chorismate mutase: QMO72_06370; 3-deoxy-7-phosphoheptulonate synthase / chorismate mutase: QMO72_05860.
2. Prephenate => Phenylpyruvate. Prephenate <=> Phenylpyruvate + H2O + CO2 (R01373, EC 4.2.1.51). Catalysed by prephenate dehydratase: QMO72_04620.
3. Phenylpyruvate => L-Phenylalanine. L-Phenylalanine + 2-Oxoglutarate <=> Phenylpyruvate + L-Glutamate (R00694, EC 2.6.1.9). Catalysed by histidinol-phosphate aminotransferase: QMO72_02360, hisC.

## Tyrosine biosynthesis, chorismate => HPP => tyrosine (module M00025, partly present)
1. Chorismate => Prephenate. Reaction R01715 (QMO72_06370, QMO72_05860), as in step 1 of module M00024.
2. Prephenate => 3-(4-Hydroxyphenyl)pyruvate. Prephenate + NAD+ <=> 3-(4-Hydroxyphenyl)pyruvate + CO2 + NADH + H+ (R01728, EC 1.3.1.12). Catalysed by prephenate dehydrogenase: QMO72_07805.
3. 3-(4-Hydroxyphenyl)pyruvate => L-Tyrosine. L-Tyrosine + 2-Oxoglutarate <=> 3-(4-Hydroxyphenyl)pyruvate + L-Glutamate (R00734, EC 2.6.1.9). Catalysed by histidinol-phosphate aminotransferase: QMO72_02360, hisC.

## Isoleucine biosynthesis, pyruvate => 2-oxobutanoate (module M00535, partly present)
1. Pyruvate => (R)-2-Methylmalate. Reaction R07399. No gene is listed for this step.
2. (R)-2-Methylmalate => 2-Methylmaleate. (R)-2-Methylmalate <=> 2-Methylmaleate + H2O (R03896, EC 4.2.1.35). Catalysed by 3-isopropylmalate/(R)-2-methylmalate dehydratase large subunit: leuC (QMO72_04345); 3-isopropylmalate/(R)-2-methylmalate dehydratase small subunit: leuD (QMO72_04340).
3. 2-Methylmaleate => D-erythro-3-Methylmalate. 2-Methylmaleate + H2O <=> D-erythro-3-Methylmalate (R03898, EC 4.2.1.35). Catalysed by 3-isopropylmalate/(R)-2-methylmalate dehydratase large subunit: leuC; 3-isopropylmalate/(R)-2-methylmalate dehydratase small subunit: leuD.
4. D-erythro-3-Methylmalate => 2-Oxobutanoate. 2-Oxobutanoate + CO2 + NADH + H+ <=> D-erythro-3-Methylmalate + NAD+ (R00994, EC 1.1.1.85). Catalysed by 3-isopropylmalate dehydrogenase: leuB (QMO72_04350).

## Further reactions
- N-Succinyl-LL-2,6-diaminoheptanedioate => LL-2,6-Diaminoheptanedioate. N-Succinyl-LL-2,6-diaminoheptanedioate + H2O <=> Succinate + LL-2,6-Diaminoheptanedioate (R02734, EC 3.5.1.18). Catalysed by succinyl-diaminopimelate desuccinylase: QMO72_00725, QMO72_01415, pepV (QMO72_05790).
- L-Threonine => 2-Oxobutanoate. L-Threonine <=> 2-Oxobutanoate + Ammonia (R00996, EC 4.3.1.19). Catalysed by threonine dehydratase: ilvA (QMO72_04335).
- L-Arginine => L-Ornithine + Urea. L-Arginine + H2O <=> L-Ornithine + Urea (R00551, EC 3.5.3.1). Catalysed by arginase: rocF (QMO72_03835), QMO72_08860.
- O-Phospho-L-homoserine => L-Threonine. O-Phospho-L-homoserine + H2O <=> L-Threonine + Orthophosphate (R01466, EC 4.2.3.1). Catalysed by threonine synthase: thrC (QMO72_08005).
- (S)-1-Pyrroline-5-carboxylate => L-Proline. L-Proline + NADP+ <=> (S)-1-Pyrroline-5-carboxylate + NADPH + H+ (R01251, EC 1.5.1.2). Catalysed by pyrroline-5-carboxylate reductase: proC (QMO72_07050).
- 3-Phospho-D-glycerate <=> 3-Phosphonooxypyruvate. 3-Phospho-D-glycerate + NAD+ <=> 3-Phosphonooxypyruvate + NADH + H+ (R01513, EC 1.1.1.95). Catalysed by D-3-phosphoglycerate dehydrogenase / 2-oxoglutarate reductase: serA (QMO72_05920).
- L-Arogenate => L-Phenylalanine. L-Arogenate <=> L-Phenylalanine + H2O + CO2 (R00691, EC 4.2.1.51). Catalysed by prephenate dehydratase: QMO72_04620.
- D-Ribose 5-phosphate => 5-Phospho-alpha-D-ribose 1-diphosphate. ATP + D-Ribose 5-phosphate <=> AMP + 5-Phospho-alpha-D-ribose 1-diphosphate (R01049, EC 2.7.6.1). Catalysed by ribose-phosphate pyrophosphokinase: QMO72_12005.
- Pyruvate => Oxaloacetate. ATP + Pyruvate + HCO3- <=> ADP + Orthophosphate + Oxaloacetate (R00344, EC 6.4.1.1). Catalysed by pyruvate carboxylase: QMO72_09055.
- 3-Methyl-2-oxobutanoic acid => alpha-Isopropylmalate. alpha-Isopropylmalate + CoA <=> Acetyl-CoA + 3-Methyl-2-oxobutanoic acid + H2O (R01213, EC 2.3.3.13). Catalysed by 2-isopropylmalate synthase: QMO72_04355.
- alpha-Isopropylmalate => (2R,3S)-3-Isopropylmalate. (2R,3S)-3-Isopropylmalate <=> alpha-Isopropylmalate (R10170, EC 4.2.1.33). Catalysed by 3-isopropylmalate/(R)-2-methylmalate dehydratase large subunit: leuC; 3-isopropylmalate/(R)-2-methylmalate dehydratase small subunit: leuD.
- (2R,3S)-3-Isopropylmalate => 4-Methyl-2-oxopentanoate. (2R,3S)-3-Isopropylmalate + NAD+ <=> 4-Methyl-2-oxopentanoate + CO2 + NADH + H+ (R10052, EC 1.1.1.85). Catalysed by 3-isopropylmalate dehydrogenase: leuB.
- L-Glutamate => L-Glutamine. ATP + L-Glutamate + Ammonia <=> ADP + Orthophosphate + L-Glutamine (R00253, EC 6.3.1.2). Catalysed by glutamine synthetase: QMO72_00715, glnA (QMO72_08060).
- L-Glutamine => L-Glutamate. 2 L-Glutamate + NADP+ <=> L-Glutamine + 2-Oxoglutarate + NADPH + H+ (R00114, EC 1.4.1.13). Catalysed by glutamate synthase (NADPH) large chain: gltB (QMO72_12200); glutamate synthase (NADPH) small chain: QMO72_12195.
- Glycine <=> L-Serine. 5,10-Methylenetetrahydrofolate + Glycine + H2O <=> Tetrahydrofolate + L-Serine (R00945, EC 2.1.2.1). Catalysed by glycine hydroxymethyltransferase: glyA (QMO72_04085).
- L-Serine => Pyruvate. L-Serine <=> Pyruvate + Ammonia (R00220, EC 4.3.1.17, 4.3.1.19). Catalysed by L-serine dehydratase: sdaAA (QMO72_08505), sdaAB (QMO72_08510); threonine dehydratase: ilvA.
- (S)-1-Pyrroline-5-carboxylate => L-Proline. L-Proline + NAD+ <=> (S)-1-Pyrroline-5-carboxylate + NADH + H+ (R01248, EC 1.5.1.2). Catalysed by pyrroline-5-carboxylate reductase: proC.
- O-Phospho-L-serine => L-Cysteine. O-Phospho-L-serine + Hydrogen sulfide <=> L-Cysteine + Orthophosphate (R07274, EC 2.5.1.47). Catalysed by cysteine synthase: cysK.
- L-Histidinol => L-Histidine. L-Histidinol + 2 NAD+ + H2O <=> L-Histidine + 2 NADH + 2 H+ (R01158, EC 1.1.1.23). Catalysed by histidinol dehydrogenase: hisD.
- L-Leucine <=> 4-Methyl-2-oxopentanoate. L-Leucine + 2-Oxoglutarate <=> 4-Methyl-2-oxopentanoate + L-Glutamate (R01090, EC 2.6.1.42). Catalysed by branched-chain amino acid aminotransferase: QMO72_11515.

## Modules complete in this genome
- Valine/isoleucine biosynthesis, pyruvate => valine / 2-oxobutanoate => isoleucine (M00019)
- Cysteine biosynthesis, serine => cysteine (M00021)
- Shikimate pathway, phosphoenolpyruvate + erythrose-4P => chorismate (M00022)
- Tryptophan biosynthesis, chorismate => tryptophan (M00023)
- Formaldehyde assimilation, ribulose monophosphate pathway (M00345)
- Citrate cycle, first carbon oxidation, oxaloacetate => 2-oxoglutarate (M00010)
- Glycolysis, core module involving three-carbon compounds (M00002)
- PRPP biosynthesis, ribose-5P => PRPP (M00005)
- Pentose phosphate pathway, non-oxidative phase, fructose-6P => ribose-5P (M00007)
- Methionine biosynthesis, aspartate => homoserine => methionine (M00017)
- Threonine biosynthesis, aspartate => homoserine => threonine (M00018)
- Isoleucine biosynthesis, threonine => 2-oxobutanoate => isoleucine (M00570)
- Pentose phosphate pathway, archaea, fructose-6P => ribose-5P (M00580)
- Leucine biosynthesis, 2-oxoisovalerate => 2-oxoisocaproate (M00432)
- Arginine biosynthesis, ornithine => arginine (M00844)
